Path2Models BMID000000140746: Dioxin degradation
Organism: Citrobacter rodentium (strain ICC168)
3 reactions and 7 genes.
The model assigns no subsystems; reactions are grouped by the KEGG pathway of their KEGG reaction, so a group may be only a fragment of its pathway. Arrows are two-way because the pipeline did not curate directions.

1. acetaldehyde:NAD+ oxidoreductase (CoA-acetylating) (MNXR353_i), EC 1.2.1.10
   H(+) + NADH(2-) + acetyl-CoA(4-) <=> CoA + acetaldehyde + NAD(+)  (intracellular)
   Genes: ROD_08021 or ROD_17681 or ROD_24031 or MetaCyc_GJIG_1537_MONOMER or MetaCyc_GJIG_2579_MONOMER or MetaCyc_GJIG_4274_MONOMER
   KEGG R00228

2. salicylate,NADH:oxygen oxidoreductase (1-hydroxylating, decarboxylating) (MNXR7212_i), EC 1.14.13.1
   2 H(+) + NADH(2-) + salicylate + dioxygen <=> CO(2) + catechol + H2O + NAD(+)  (intracellular)
   Genes: ROD_22631
   KEGG R00818

3. 4-Oxalocrotonate carboxy-lyase (MNXR59375_i), EC 4.1.1.77
   H(+) + (3E)-2-oxohex-3-enedioate <=> CO(2) + 2-Hydroxy-2,4-pentadienoate  (intracellular)
   KEGG R02602

Genes: ROD_08021, ROD_17681, ROD_24031, MetaCyc_GJIG_1537_MONOMER, MetaCyc_GJIG_2579_MONOMER, MetaCyc_GJIG_4274_MONOMER, ROD_22631